Fructose and mannose metabolism in Psychrobacter sp.
Subsystem of Psychrobacter_sp__A19_bc63__testmultiplegenomes_RAST_fbamodel_SEED_model (TheMEMOLab/SalmonMicrobialGenomeAtlas_SMGA), a genome-scale metabolic model of Psychrobacter sp.. It holds 4 reactions and 7 genes.
The model file names no subsystems; reactions are grouped by the subsystem or pathway that their identifiers have in BiGG, VMH, KEGG or MetaCyc, so a group may be only a fragment of its pathway.

reaction | equation | compartment | EC | gene rule | PMID
rxn01870_c0: D-Fructose 1-phosphate D-glyceraldehyde-3-phosphate-lyase | D-fructose-1-phosphate <=> Glycerone-phosphate + D-Glyceraldehyde | cytosol_0 | 4.1.2.13 | Psychrobacter_sp._A19_bc63__testmultiplegenomes.RAST.CDS.1025 | -
rxn01329_c0: D-Mannose 6-phosphate 1,6-phosphomutase | D-mannose-6-phosphate <=> D-Mannose1-phosphate | cytosol_0 | 5.4.2.8 | Psychrobacter_sp._A19_bc63__testmultiplegenomes.RAST.CDS.17 or Psychrobacter_sp._A19_bc63__testmultiplegenomes.RAST.CDS.684 | -
rxn00641_c0: GTP:alpha-D-mannose-1-phosphate guanylyltransferase | GTP + D-Mannose1-phosphate => PPi + GDP-mannose | cytosol_0 | 2.7.7.13 | Psychrobacter_sp._A19_bc63__testmultiplegenomes.RAST.CDS.3725 or Psychrobacter_sp._A19_bc63__testmultiplegenomes.RAST.CDS.3724 or Psychrobacter_sp._A19_bc63__testmultiplegenomes.RAST.CDS.1 | -
rxn00640_c0: GDP:D-mannose-1-phosphate guanylyltransferase | GDP + D-Mannose1-phosphate => Phosphate + GDP-mannose | cytosol_0 | 2.7.7.22 | Psychrobacter_sp._A19_bc63__testmultiplegenomes.RAST.CDS.3726 or (Psychrobacter_sp._A19_bc63__testmultiplegenomes.RAST.CDS.3725 or Psychrobacter_sp._A19_bc63__testmultiplegenomes.RAST.CDS.1 or Psychrobacter_sp._A19_bc63__testmultiplegenomes.RAST.CDS.3724) | -